One subsystem of HOT1A3_Union_nogap_model_SEED_model (wosnat/HOT1A3-model), a genome-scale metabolic model of an organism or community that the file does not name: 17 reactions and 13 genes.
The model file names no subsystems; reactions are grouped by the subsystem or pathway that their identifiers have in BiGG, VMH, KEGG or MetaCyc, so a group may be only a fragment of its pathway.

- NADP + 5-Methyltetrahydrofolate <=> NADPH + H+ + 5-10-Methylenetetrahydrofolate in the cytosol_0. 5-methyltetrahydrofolate:NADP+ oxidoreductase (EC 1.5.1.20), encoded by ACZ81_RS17710.
- NADP + 5-10-Methylenetetrahydrofolate <=> NADPH + 5-10-Methenyltetrahydrofolate in the cytosol_0. 5,10-methylenetetrahydrofolate:NADP+ oxidoreductase (EC 1.5.1.5), encoded by ACZ81_RS13385.
- H2O + 5-10-Methenyltetrahydrofolate <=> H+ + 10-Formyltetrahydrofolate in the cytosol_0. 5,10-Methenyltetrahydrofolate 5-hydrolase(decyclizing) (EC 3.5.4.9), encoded by ACZ81_RS13385.
- 10-Formyltetrahydrofolate + L-Methionyl-tRNA <=> H+ + Tetrahydrofolate + N-Formylmethionyl-tRNA in the cytosol_0. 10-Formyltetrahydrofolate:L-methionyl-tRNA N-formyltransferase (EC 2.1.2.9), encoded by ACZ81_RS00095.
- L-Glutamate + 5-Formyltetrahydrofolate <=> H+ + Tetrahydrofolate + N-Formyl-L-glutamate in the cytosol_0. 5-Formyltetrahydrofolate:L-glutamate N-formiminotransferase (EC 2.1.2.5), encoded by ACZ81_RS00095.
- 2 H+ + Tetrahydrofolate + N-Formyl-GAR <=> H2O + 5-10-Methenyltetrahydrofolate + GAR in the cytosol_0. rxn03005 (EC 2.1.2.2), encoded by ACZ81_RS10825.
- NAD + 5-10-Methylenetetrahydrofolate <=> NADH + 5-10-Methenyltetrahydrofolate in the cytosol_0. 5,10-methylenetetrahydrofolate:NAD+ oxidoreductase (EC 1.5.1.15), encoded by ACZ81_RS03590.
- H2O + 5-10-Methenyltetrahydrofolate <=> H+ + 5-Formyltetrahydrofolate in the cytosol_0. S Aminomethyldihydrolipoylprotein 6S tetrahydrofolate aminomethyltransferase ammonia forming (EC 2.1.2.10), encoded by ACZ81_RS14470 or ACZ81_RS02475 or ACZ81_RS13050 or ACZ81_RS10825.
- ATP + 5-Formyltetrahydrofolate => ADP + Phosphate + 5-10-Methenyltetrahydrofolate in the cytosol_0. 5-Formyltetrahydrofolate cyclo-ligase (ADP-forming) (EC 6.3.3.2), encoded by ACZ81_RS14585.
- 2 NAD + Tetrahydrofolate <=> 2 NADH + 2 H+ + Folate in the cytosol_0. 5,6,7,8-Tetrahydrofolate:NAD+ oxidoreductase (EC 1.5.1.3), encoded by ACZ81_RS02710.
- NAD + Dihydrofolate <=> NADH + H+ + Folate in the cytosol_0. Dihydrofolate:NAD+ oxidoreductase (EC 1.5.1.3), encoded by ACZ81_RS02710.
- NADP + Dihydrofolate <=> NADPH + H+ + Folate in the cytosol_0. Dihydrofolate:NADP+ oxidoreductase (EC 1.5.1.3), encoded by ACZ81_RS18150 or ACZ81_RS07930 or ACZ81_RS02710.
- 2 NADPH + 2 H+ + Folate <=> 2 NADP + Tetrahydrofolate in the cytosol_0. 5 6 7 8 tetrahydrofolate NADP plus oxidoreductase (EC 1.5.1.3), encoded by ACZ81_RS02710.
- NAD + Tetrahydrofolate <=> NADH + H+ + Dihydrofolate in the cytosol_0. 5,6,7,8-Tetrahydrofolate:NAD+ oxidoreductase (EC 1.5.1.3), encoded by ACZ81_RS18150 or ACZ81_RS02710.
- NADP + Tetrahydrofolate <=> NADPH + H+ + Dihydrofolate in the cytosol_0. 5,6,7,8-Tetrahydrofolate:NADP+ oxidoreductase (EC 1.5.1.3), encoded by ACZ81_RS07930 or ACZ81_RS02710 or ACZ81_RS18150.
- Tetrahydrofolate + Trimethylsulfonium <=> H+ + 5-Methyltetrahydrofolate + Methyl sulfide in the cytosol_0. Trimethylsulfonium:tetrahydrofolate N-methyltransferase (EC 2.1.1.19), encoded by ACZ81_RS14910.
- NAD + 5-Methyltetrahydrofolate <=> NADH + H+ + 5-10-Methylenetetrahydrofolate in the cytosol_0. 5-methyltetrahydrofolate:NAD+ oxidoreductase (EC 1.5.1.20), encoded by ACZ81_RS17710.

Subsystem: One carbon pool by folate